# Metabolic pathways - Listeria monocytogenes 6179 (serotype 1/2a) (part 5 of 6)
KEGG pathway lmoq01100
Organism: Listeria monocytogenes 6179 (serotype 1/2a) (Prokaryotes > Bacteria > Bacilli > Listeria)
Derived from the reference map by orthology, which does not show that the pathway is active here.

Further reactions
  Xanthosine <=> Xanthine. Xanthosine + Orthophosphate <=> Xanthine + alpha-D-Ribose 1-phosphate (R02297, EC 2.4.2.1). Catalysed by purine-nucleoside phosphorylase: LM6179_02723; purine-nucleoside phosphorylase: deoD.
  dGTP <=> dGMP. dGTP + H2O <=> dGMP + Diphosphate (R01855, EC 3.6.1.-). Catalysed by XTP/dITP diphosphohydrolase: LM6179_01547.
  dGTP <=> Deoxyguanosine. dGTP + H2O <=> Deoxyguanosine + Triphosphate (R01856, EC 3.1.5.1). Catalysed by dGTPase: LM6179_00068, LM6179_00069.
  Deoxyguanosine <=> dGMP. dGMP + H2O <=> Deoxyguanosine + Orthophosphate (R01968, EC 3.1.3.5). Catalysed by 5'-nucleotidase: LM6179_00424.
  Deoxyguanosine <=> Guanine. Deoxyguanosine + Orthophosphate <=> Guanine + 2-Deoxy-D-ribose 1-phosphate (R01969, EC 2.4.2.1). Catalysed by purine-nucleoside phosphorylase: LM6179_02723; purine-nucleoside phosphorylase: deoD.
  GTP <=> dGTP. GTP + Formate <=> dGTP + CO2 + H2O (R11633, EC 1.1.98.6). Catalysed by ribonucleoside-triphosphate reductase (formate): nrdD (LM6179_00584).
  Dihydrofolate <=> Folate. Dihydrofolate + NAD+ <=> Folate + NADH + H+ (R02235, EC 1.5.1.3). Catalysed by dihydrofolate reductase: LM6179_02643.
  Folate <=> Tetrahydrofolate. Tetrahydrofolate + 2 NAD+ <=> Folate + 2 NADH + 2 H+ (R00937, EC 1.5.1.3). Catalysed by dihydrofolate reductase: LM6179_02643.
  Folinic acid <=> 5,10-Methenyltetrahydrofolate. ATP + Folinic acid + H+ <=> ADP + Orthophosphate + 5,10-Methenyltetrahydrofolate (R02301, EC 6.3.3.2). Catalysed by 5-formyltetrahydrofolate cyclo-ligase: LM6179_02078.
  Tetrahydrofolate <=> 10-Formyltetrahydrofolate. L-Methionyl-tRNA + 10-Formyltetrahydrofolate <=> Tetrahydrofolate + N-Formylmethionyl-tRNA (R03940, EC 2.1.2.9). Catalysed by methionyl-tRNA formyltransferase: fmt (LM6179_02593).
  Tetrahydrofolate <=> 5,10-Methenyltetrahydrofolate. 5'-Phosphoribosylglycinamide + 5,10-Methenyltetrahydrofolate + H2O <=> 5'-Phosphoribosyl-N-formylglycinamide + Tetrahydrofolate (R04326, EC 2.1.2.2). Catalysed by phosphoribosylglycinamide formyltransferase 1: purN.
  Folate <=> Tetrahydrofolate. Tetrahydrofolate + 2 NADP+ <=> Folate + 2 NADPH + 2 H+ (R00940, EC 1.5.1.3). Catalysed by dihydrofolate reductase: LM6179_02643.
  Dihydrofolate <=> Folate. Dihydrofolate + NADP+ <=> Folate + NADPH + H+ (R02236, EC 1.5.1.3). Catalysed by dihydrofolate reductase: LM6179_02643.
  L-Methionine <=> Methanethiol. O-Acetyl-L-homoserine + Methanethiol <=> L-Methionine + Acetate (R00651, EC 2.5.1.49). Catalysed by O-acetylhomoserine (thiol)-lyase: LM6179_00900.
  Adenosine <=> Adenine. Adenosine + Orthophosphate <=> Adenine + alpha-D-Ribose 1-phosphate (R01561, EC 2.4.2.1). Catalysed by purine-nucleoside phosphorylase: LM6179_02723; purine-nucleoside phosphorylase: deoD.
  AMP <=> Adenine. AMP + Diphosphate <=> Adenine + 5-Phospho-alpha-D-ribose 1-diphosphate (R00190, EC 2.4.2.7). Catalysed by adenine phosphoribosyltransferase: LM6179_02270.
  dATP <=> dADP. dATP + Pyruvate <=> dADP + Phosphoenolpyruvate (R01138, EC 2.7.1.40). Catalysed by pyruvate kinase: pyk.
  dADP <=> dAMP. ATP + dAMP <=> ADP + dADP (R01547, EC 2.7.4.3). Catalysed by adenylate kinase: LM6179_00022.
  dAMP <=> Deoxyadenosine. dAMP + H2O <=> Deoxyadenosine + Orthophosphate (R02088, EC 3.1.3.5). Catalysed by 5'-nucleotidase: LM6179_00424.
  Deoxyadenosine <=> Adenine. Deoxyadenosine + Orthophosphate <=> Adenine + 2-Deoxy-D-ribose 1-phosphate (R02557, EC 2.4.2.1). Catalysed by purine-nucleoside phosphorylase: LM6179_02723; purine-nucleoside phosphorylase: deoD.
  ATP <=> dATP. ATP + Formate <=> dATP + CO2 + H2O (R11634, EC 1.1.98.6). Catalysed by ribonucleoside-triphosphate reductase (formate): nrdD.
  Methanesulfonic acid <=> Sulfite. Methanesulfonic acid + Reduced FMN + Oxygen <=> FMN + Sulfite + H2O + Formaldehyde (R10206, EC 1.14.14.34, 1.14.14.5). Catalysed by FMN reductase: ssuE (LM6179_03068).
  L-Methionine <=> L-Methionine S-oxide. L-Methionine + Thioredoxin disulfide + H2O <=> L-Methionine S-oxide + Thioredoxin (R02025, EC 1.8.4.14). Catalysed by L-methionine (R)-S-oxide reductase: LM6179_02346.
  Cob(I)yrinate a,c diamide <=> Adenosyl cobyrinate a,c diamide. Cob(I)yrinate a,c diamide + ATP <=> Adenosyl cobyrinate a,c diamide + Triphosphate (R05220, EC 2.5.1.17). Catalysed by cob(I)alamin adenosyltransferase: LM6179_01516.
  1-(5'-Phosphoribosyl)-5-amino-4-imidazolecarboxamide <=> 5-Amino-4-imidazolecarboxyamide. 1-(5'-Phosphoribosyl)-5-amino-4-imidazolecarboxamide + Diphosphate <=> 5-Amino-4-imidazolecarboxyamide + 5-Phospho-alpha-D-ribose 1-diphosphate (R04378, EC 2.4.2.7). Catalysed by adenine phosphoribosyltransferase: LM6179_02270.
  Hypoxanthine <=> Adenine. Adenine + H2O <=> Hypoxanthine + Ammonia (R01244, EC 3.5.4.2). Catalysed by adenine deaminase: ade (LM6179_02502).
  Hypoxanthine <=> Deoxyinosine. Deoxyinosine + Orthophosphate <=> Hypoxanthine + 2-Deoxy-D-ribose 1-phosphate (R02748, EC 2.4.2.1). Catalysed by purine-nucleoside phosphorylase: LM6179_02723; purine-nucleoside phosphorylase: deoD.
  IMP <=> Hypoxanthine. IMP + Diphosphate <=> Hypoxanthine + 5-Phospho-alpha-D-ribose 1-diphosphate (R01132, EC 2.4.2.8). Catalysed by bifunctional protein TilS/HprT: LM6179_00509.
  Dimethylallyl diphosphate <=> tRNA containing 6-isopentenyladenosine. Dimethylallyl diphosphate + tRNA adenine <=> Diphosphate + tRNA containing 6-isopentenyladenosine (R01122, EC 2.5.1.75). Catalysed by tRNA dimethylallyltransferase: miaA (LM6179_02032).
  3-Methyl-2-oxobutanoic acid <=> [Dihydrolipoyllysine-residue (2-methylpropanoyl)transferase] S-(2-methylpropanoyl)dihydrolipoyllysine. 3-Methyl-2-oxobutanoic acid + Enzyme N6-(lipoyl)lysine <=> [Dihydrolipoyllysine-residue (2-methylpropanoyl)transferase] S-(2-methylpropanoyl)dihydrolipoyllysine + CO2 (R01701, EC 1.2.4.4). Catalysed by 2-oxoisovalerate dehydrogenase E1 component subunit alpha: LM6179_02115; 2-oxoisovalerate dehydrogenase E1 component subunit beta: LM6179_02116.
  2-Oxobutanoate <=> Propanoyl-CoA. 2-Oxobutanoate + CoA <=> Propanoyl-CoA + Formate (R06987, EC 2.3.1.54). Catalysed by formate C-acetyltransferase: pflB.
  2-Oxobutanoate <=> 2-(alpha-Hydroxypropyl)thiamine diphosphate. 2-Oxobutanoate + Thiamin diphosphate <=> 2-(alpha-Hydroxypropyl)thiamine diphosphate + CO2 (R10996, EC 1.2.4.4). Catalysed by 2-oxoisovalerate dehydrogenase E1 component subunit alpha: LM6179_02115; 2-oxoisovalerate dehydrogenase E1 component subunit beta: LM6179_02116.
  2-(alpha-Hydroxypropyl)thiamine diphosphate <=> Enzyme N6-(S-propyldihydrolipoyl)lysine. 2-(alpha-Hydroxypropyl)thiamine diphosphate + Enzyme N6-(lipoyl)lysine <=> Enzyme N6-(S-propyldihydrolipoyl)lysine + Thiamin diphosphate (R10997, EC 1.2.4.4). Catalysed by 2-oxoisovalerate dehydrogenase E1 component subunit alpha: LM6179_02115; 2-oxoisovalerate dehydrogenase E1 component subunit beta: LM6179_02116.
  (S)-3-Methyl-2-oxopentanoic acid <=> [Dihydrolipoyllysine-residue (2-methylpropanoyl)transferase] S-(2-methylbutanoyl)dihydrolipoyllysine. (S)-3-Methyl-2-oxopentanoic acid + Enzyme N6-(lipoyl)lysine <=> [Dihydrolipoyllysine-residue (2-methylpropanoyl)transferase] S-(2-methylbutanoyl)dihydrolipoyllysine + CO2 (R04225, EC 1.2.4.4). Catalysed by 2-oxoisovalerate dehydrogenase E1 component subunit alpha: LM6179_02115; 2-oxoisovalerate dehydrogenase E1 component subunit beta: LM6179_02116.
  (S)-2-Methylbutanoyl-CoA <=> [Dihydrolipoyllysine-residue (2-methylpropanoyl)transferase] S-(2-methylbutanoyl)dihydrolipoyllysine. (S)-2-Methylbutanoyl-CoA + Enzyme N6-(dihydrolipoyl)lysine <=> CoA + [Dihydrolipoyllysine-residue (2-methylpropanoyl)transferase] S-(2-methylbutanoyl)dihydrolipoyllysine (R03174, EC 2.3.1.168). Catalysed by 2-oxoisovalerate dehydrogenase E2 component (dihydrolipoyl transacylase): LM6179_02117.
  D-Fructose <=> D-Fructose 6-phosphate. ATP + D-Fructose <=> ADP + D-Fructose 6-phosphate (R00760, EC 2.7.1.4). Catalysed by fructokinase: LM6179_01127.
  D-Fructose 1-phosphate <=> Glycerone phosphate. D-Fructose 1-phosphate <=> Glycerone phosphate + D-Glyceraldehyde (R02568, EC 4.1.2.13). Catalysed by fructose-bisphosphate aldolase, class II: LM6179_00659, LM6179_02909, LM6179_02910.
  D-Fructose 1-phosphate <=> D-Fructose 1,6-bisphosphate. ATP + D-Fructose 1-phosphate <=> ADP + D-Fructose 1,6-bisphosphate (R13203, EC 2.7.1.56). Catalysed by 1-phosphofructokinase: LM6179_02866, pfkB (LM6179_03053).
  D-Mannose <=> D-Mannose 6-phosphate. Protein N(pi)-phospho-L-histidine + D-Mannose <=> Protein histidine + D-Mannose 6-phosphate (R02630, EC 2.7.1.191). Catalysed by mannose PTS system EIIA component: LM6179_00300, LM6179_01096, LM6179_02766; mannose PTS system EIIAB component: LM6179_00390; mannose PTS system EIIC component: LM6179_00302, LM6179_00391, LM6179_01094; mannose PTS system EIID component: LM6179_00303, LM6179_00392, LM6179_01093.
  D-Fructose <=> D-Fructose 1-phosphate. Protein N(pi)-phospho-L-histidine + D-Fructose <=> Protein histidine + D-Fructose 1-phosphate (R03232, EC 2.7.1.202). Catalysed by fructose PTS system EIIA component: LM6179_00657, LM6179_00701, LM6179_00727, LM6179_00938, LM6179_02913; fructose PTS system EIIB component: LM6179_00702, LM6179_00728, LM6179_02912; fructose PTS system EIIBC or EIIC component: LM6179_00147, LM6179_00658, LM6179_00703, LM6179_00729, LM6179_02911, LM6179_03052.
  alpha-D-Glucose <=> beta-D-Glucose (R01602, EC 5.1.3.3). Catalysed by aldose 1-epimerase: LM6179_01728.
  beta-D-Glucose <=> beta-D-Glucose 6-phosphate. ATP + beta-D-Glucose <=> ADP + beta-D-Glucose 6-phosphate (R01600, EC 2.7.1.2). Catalysed by glucokinase: LM6179_02081.
  alpha-D-Glucose <=> Dextrin. Dextrin + H2O <=> D-Glucose + Dextrin (R01791, EC 3.2.1.10). Catalysed by oligo-1,6-glucosidase: LM6179_00474, LM6179_00560.
  alpha-D-Glucose 6-phosphate <=> alpha-D-Glucose. Protein N(pi)-phospho-L-histidine + D-Glucose <=> Protein histidine + alpha-D-Glucose 6-phosphate (R02738, EC 2.7.1.199). Catalysed by sugar PTS system EIIA component: LM6179_01334.
  CMP <=> Cytidine. CMP + H2O <=> Cytidine + Orthophosphate (R00511, EC 3.1.3.5). Catalysed by 5'-nucleotidase: LM6179_00424.
  Cytidine <=> Uridine. Cytidine + H2O <=> Uridine + Ammonia (R01878, EC 3.5.4.5). Catalysed by cytidine deaminase: LM6179_02208.
  Uracil <=> Pseudouridine 5'-phosphate. Uracil + D-Ribose 5-phosphate <=> Pseudouridine 5'-phosphate + H2O (R01055, EC 4.2.1.70). Catalysed by pseudouridylate synthase: LM6179_03057.
  Cytidine <=> Cytosine. Cytidine + Orthophosphate <=> Cytosine + alpha-D-Ribose 1-phosphate (R02296, EC 2.4.2.2). Catalysed by pyrimidine-nucleoside phosphorylase: LM6179_02762.
  CMP <=> Cytidine. ATP + Cytidine <=> ADP + CMP (R00513, EC 2.7.1.48). Catalysed by uridine kinase: udk (LM6179_02243).
  CMP <=> Cytidine. UTP + Cytidine <=> UDP + CMP (R00516). Catalysed by uridine kinase: udk.
  CMP <=> Cytidine. GTP + Cytidine <=> GDP + CMP (R00517, EC 2.7.1.48). Catalysed by uridine kinase: udk.
  CMP <=> Cytidine. dATP + Cytidine <=> dADP + CMP (R01548). Catalysed by uridine kinase: udk.
  CMP <=> Cytidine. dGTP + Cytidine <=> dGDP + CMP (R02091). Catalysed by uridine kinase: udk.
  CMP <=> Cytidine. dCTP + Cytidine <=> dCDP + CMP (R02371). Catalysed by uridine kinase: udk.
  CMP <=> Cytidine. dUTP + Cytidine <=> dUDP + CMP (R02372). Catalysed by uridine kinase: udk.
  CDP <=> CMP. ATP + CMP <=> ADP + CDP (R00512, EC 2.7.4.25). Catalysed by CMP/dCMP kinase: cmk (LM6179_02709).
  dUDP <=> dUMP. ATP + dUMP <=> ADP + dUDP (R02098, EC 2.7.4.9). Catalysed by dTMP kinase: tmk.
  dUMP <=> dCMP. dCMP + H2O <=> dUMP + Ammonia (R01663, EC 3.5.4.12). Catalysed by dCMP deaminase: LM6179_02229.
  dUTP <=> UTP. UTP + Formate <=> dUTP + CO2 + H2O (R11635, EC 1.1.98.6). Catalysed by ribonucleoside-triphosphate reductase (formate): nrdD.
  CTP <=> dCTP. CTP + Formate <=> dCTP + CO2 + H2O (R11636, EC 1.1.98.6). Catalysed by ribonucleoside-triphosphate reductase (formate): nrdD.
  D-Lysine <=> 6-Amino-2-oxohexanoate. D-Lysine + 2-Oxo acid <=> 6-Amino-2-oxohexanoate + D-Amino acid (R02851, EC 2.6.1.21). Catalysed by D-alanine transaminase: dat.
  L-Serine <=> Dehydroalanine. L-Serine <=> Dehydroalanine + H2O (R00590, EC 4.3.1.17). Catalysed by L-serine dehydratase: sdaAA, sdaAB.
  L-Serine <=> 5,10-Methylenetetrahydromethanopterin. L-Serine + 5,6,7,8-Tetrahydromethanopterin <=> 5,10-Methylenetetrahydromethanopterin + Glycine + H2O (R09099, EC 2.1.2.1). Catalysed by glycine hydroxymethyltransferase: LM6179_01664.
  Chitin <=> N-Acetyl-D-glucosamine. Chitin + H2O <=> N-Acetyl-D-glucosamine + Chitin (R01206, EC 3.2.1.14). Catalysed by chitinase: chiB (LM6179_00399), chiA (LM6179_02652).
  Chitin <=> Chitobiose. Chitin + H2O <=> Chitobiose + Chitin (R02334, EC 3.2.1.14). Catalysed by chitinase: chiB, chiA.
  Uroporphyrinogen I <=> Coproporphyrinogen I. Uroporphyrinogen I <=> Coproporphyrinogen I + 4 CO2 (R04972, EC 4.1.1.37). Catalysed by uroporphyrinogen decarboxylase: hemE.
  Heme <=> Heme O. Heme + H2O + trans,trans-Farnesyl diphosphate <=> Heme O + Diphosphate (R07411, EC 2.5.1.141). Catalysed by heme o synthase: cyoE (LM6179_02828).
  Hydroxyproline <=> L-1-Pyrroline-3-hydroxy-5-carboxylate. Hydroxyproline + NAD+ <=> L-1-Pyrroline-3-hydroxy-5-carboxylate + NADH + H+ (R03291, EC 1.5.1.2). Catalysed by pyrroline-5-carboxylate reductase: proC, proG.
  Hydroxyproline <=> L-1-Pyrroline-3-hydroxy-5-carboxylate. Hydroxyproline + NADP+ <=> L-1-Pyrroline-3-hydroxy-5-carboxylate + NADPH + H+ (R03293, EC 1.5.1.2). Catalysed by pyrroline-5-carboxylate reductase: proC, proG.
  alpha-D-Ribose 1-phosphate <=> D-Ribose 5-phosphate (R01057, EC 5.4.2.2, 5.4.2.7). Catalysed by phosphoglucomutase: LM6179_01729; phosphopentomutase: deoB (LM6179_02724).
  UMP <=> Uridine. UMP + H2O <=> Uridine + Orthophosphate (R00963, EC 3.1.3.5). Catalysed by 5'-nucleotidase: LM6179_00424.
  UMP <=> Uracil. UMP + Diphosphate <=> Uracil + 5-Phospho-alpha-D-ribose 1-diphosphate (R00966, EC 2.4.2.9). Catalysed by uracil phosphoribosyltransferase: upp (LM6179_01665); pyrimidine operon attenuation protein / uracil phosphoribosyltransferase: pyrR (LM6179_02610).
  UMP <=> Uridine. UTP + Uridine <=> UDP + UMP (R00967). Catalysed by uridine kinase: udk.
  UMP <=> Uridine. GTP + Uridine <=> GDP + UMP (R00968, EC 2.7.1.48). Catalysed by uridine kinase: udk.
  UMP <=> Uridine. ITP + Uridine <=> IDP + UMP (R00970). Catalysed by uridine kinase: udk.
  UMP <=> Uridine. dGTP + Uridine <=> dGDP + UMP (R01880). Catalysed by uridine kinase: udk.
  UMP <=> Uridine. dTTP + Uridine <=> dTDP + UMP (R02097). Catalysed by uridine kinase: udk.
  UMP <=> Uridine. dCTP + Uridine <=> dCDP + UMP (R02327). Catalysed by uridine kinase: udk.
  UMP <=> Uridine. dUTP + Uridine <=> dUDP + UMP (R02332). Catalysed by uridine kinase: udk.
  Thiamin diphosphate <=> Thiamin monophosphate. Thiamin diphosphate + H2O <=> Thiamin monophosphate + Orthophosphate (R00615, EC 3.6.1.-). Catalysed by ribosome biogenesis GTPase / thiamine phosphate phosphatase: rsgA.
  Thiamin diphosphate <=> Thiamin triphosphate. Thiamin diphosphate + ADP <=> Thiamin triphosphate + AMP (R11319, EC 2.7.4.3). Catalysed by adenylate kinase: LM6179_00022.
  1-Phosphatidyl-D-myo-inositol <=> Inositol 1-phosphate. 1-Phosphatidyl-D-myo-inositol + H2O <=> Inositol 1-phosphate + 1,2-Diacyl-sn-glycerol (R03332, EC 3.1.4.3, 4.6.1.13). Catalysed by phospholipase C: plcB (LM6179_00495); 1-phosphatidylinositol phosphodiesterase: plcA (LM6179_00491).
  Inositol 1-phosphate <=> myo-Inositol. Inositol 1-phosphate + H2O <=> myo-Inositol + Orthophosphate (R01185, EC 3.1.3.25). Catalysed by myo-inositol-1(or 4)-monophosphatase: LM6179_01386.
  3D-3,5/4-Trihydroxycyclohexane-1,2-dione <=> 5-Deoxy-D-glucuronate. 3D-3,5/4-Trihydroxycyclohexane-1,2-dione + H2O <=> 5-Deoxy-D-glucuronate (R08603, EC 3.7.1.22). Catalysed by 3D-(3,5/4)-trihydroxycyclohexane-1,2-dione acylhydrolase (decyclizing): iolD (LM6179_00689), iolD (LM6179_0689).
  5-Deoxy-D-glucuronate <=> 2-Deoxy-5-keto-D-gluconic acid (R08503, EC 5.3.1.30). Catalysed by 5-deoxy-glucuronate isomerase: iolB (LM6179_00687), iolB (LM6179_0687).
  Links Menaquinol and Menaquinone. 2 Menaquinol + Oxygen + n H+ <=> 2 Menaquinone + 2 H2O + n H+ (R09492, EC 7.1.1.5). Catalysed by cytochrome aa3-600 menaquinol oxidase subunit II: qoxA (LM6179_00292); cytochrome aa3-600 menaquinol oxidase subunit I: qoxB (LM6179_00293); cytochrome aa3-600 menaquinol oxidase subunit III: qoxC (LM6179_00294); cytochrome aa3-600 menaquinol oxidase subunit IV: qoxD (LM6179_00295).
  Menaquinone <=> Menaquinol. Menaquinone + H+ + NADH <=> Menaquinol + NAD+ (R02964, EC 1.6.5.2). Catalysed by NAD(P)H dehydrogenase (quinone): LM6179_02558; NAD(P)H dehydrogenase (quinone): LM6179_00741.
  2-Polyprenyl-6-methoxy-1,4-benzoquinone <=> 2-Polyprenyl-3-methyl-6-methoxy-1,4-benzoquinone. 2-Polyprenyl-6-methoxy-1,4-benzoquinone + S-Adenosyl-L-methionine <=> 2-Polyprenyl-3-methyl-6-methoxy-1,4-benzoquinone + S-Adenosyl-L-homocysteine (R08774). Catalysed by demethylmenaquinone methyltransferase / 2-methoxy-6-polyprenyl-1,4-benzoquinol methylase: menG.
  Links Ubiquinol and Ubiquinone. 2 Ubiquinol + Oxygen + 4 H+ <=> 2 Ubiquinone + 2 H2O + 4 H+ (R11325, EC 7.1.1.7). Catalysed by cytochrome bd ubiquinol oxidase subunit I: LM6179_00132; cytochrome bd ubiquinol oxidase subunit II: cydB (LM6179_00131).
  meso-2,6-Diaminoheptanedioate <=> UDP-N-acetylmuramoyl-L-alanyl-gamma-D-glutamyl-meso-2,6-diaminopimelate. ATP + UDP-N-acetylmuramoyl-L-alanyl-D-glutamate + meso-2,6-Diaminoheptanedioate <=> ADP + Orthophosphate + UDP-N-acetylmuramoyl-L-alanyl-gamma-D-glutamyl-meso-2,6-diaminopimelate (R02788, EC 6.3.2.13). Catalysed by UDP-N-acetylmuramoyl-L-alanyl-D-glutamate--2,6-diaminopimelate ligase: LM6179_02810.
  UDP-N-acetylmuramoyl-L-alanyl-gamma-D-glutamyl-meso-2,6-diaminopimelate <=> UDP-N-acetylmuramoyl-L-alanyl-D-glutamyl-6-carboxy-L-lysyl-D-alanyl-D-alanine. ATP + UDP-N-acetylmuramoyl-L-alanyl-gamma-D-glutamyl-meso-2,6-diaminopimelate + D-Alanyl-D-alanine <=> ADP + Orthophosphate + UDP-N-acetylmuramoyl-L-alanyl-D-glutamyl-6-carboxy-L-lysyl-D-alanyl-D-alanine (R04617, EC 6.3.2.10). Catalysed by UDP-N-acetylmuramoyl-tripeptide--D-alanyl-D-alanine ligase: LM6179_01168.
  UDP-N-acetylmuramoyl-L-alanyl-D-glutamyl-6-carboxy-L-lysyl-D-alanyl-D-alanine <=> Undecaprenyl-diphospho-N-acetylmuramoyl-L-alanyl-D-glutamyl-meso-2,6-diaminopimeloyl-D-alanyl-D-alanine. UDP-N-acetylmuramoyl-L-alanyl-D-glutamyl-6-carboxy-L-lysyl-D-alanyl-D-alanine + di-trans,poly-cis-Undecaprenyl phosphate <=> UMP + Undecaprenyl-diphospho-N-acetylmuramoyl-L-alanyl-D-glutamyl-meso-2,6-diaminopimeloyl-D-alanyl-D-alanine (R05630, EC 2.7.8.13). Catalysed by phospho-N-acetylmuramoyl-pentapeptide-transferase: mraY (LM6179_02809).
  Undecaprenyl-diphospho-N-acetylmuramoyl-L-alanyl-D-glutamyl-meso-2,6-diaminopimeloyl-D-alanyl-D-alanine <=> Undecaprenyl-diphospho-N-acetylmuramoyl-(N-acetylglucosamine)-L-alanyl-D-glutamyl-meso-2,6-diaminopimeloyl-D-alanyl-D-alanine. Undecaprenyl-diphospho-N-acetylmuramoyl-L-alanyl-D-glutamyl-meso-2,6-diaminopimeloyl-D-alanyl-D-alanine + UDP-N-acetyl-alpha-D-glucosamine <=> Undecaprenyl-diphospho-N-acetylmuramoyl-(N-acetylglucosamine)-L-alanyl-D-glutamyl-meso-2,6-diaminopimeloyl-D-alanyl-D-alanine + UDP (R05032, EC 2.4.1.227). Catalysed by UDP-N-acetylglucosamine--N-acetylmuramyl-(pentapeptide) pyrophosphoryl-undecaprenol N-acetylglucosamine transferase: murG (LM6179_02807).
  Sucrose <=> D-Glucose + D-Fructose. Sucrose + H2O <=> D-Fructose + D-Glucose (R00801, EC 3.2.1.10, 3.2.1.20). Catalysed by oligo-1,6-glucosidase: LM6179_00474, LM6179_00560; alpha-glucosidase: LM6179_00473.
  Sucrose <=> D-Glucose 1-phosphate. Sucrose + Orthophosphate <=> D-Fructose + D-Glucose 1-phosphate (R00803, EC 2.4.1.7). Catalysed by sucrose phosphorylase: gtfA (LM6179_00561).
  alpha,alpha'-Trehalose 6-phosphate <=> D-Glucose. H2O + alpha,alpha'-Trehalose 6-phosphate <=> D-Glucose + D-Glucose 6-phosphate (R00837, EC 3.2.1.93). Catalysed by trehalose-6-phosphate hydrolase: LM6179_01174, treC (LM6179_01991).
  Cellobiose <=> D-Glucose. Cellobiose + H2O <=> 2 D-Glucose (R00306, EC 3.2.1.21). Catalysed by beta-glucosidase: LM6179_00202, bglX; beta-glucosidase: LM6179_00674.
  Cellodextrin <=> Cellobiose. Cellodextrin + (n-2) H2O <=> (n-2) D-Glucose + Cellobiose (R02887, EC 3.2.1.21). Catalysed by beta-glucosidase: LM6179_00202, bglX; beta-glucosidase: LM6179_00674.
  beta-D-Glucoside <=> D-Glucose. beta-D-Glucoside + H2O <=> D-Glucose + ROH (R03527, EC 3.2.1.21). Catalysed by beta-glucosidase: LM6179_00202, bglX; beta-glucosidase: LM6179_00674.
  L-Xylulose <=> L-Xylulose 1-phosphate. ATP + L-Xylulose <=> ADP + L-Xylulose 1-phosphate (R01902, EC 2.7.1.5). Catalysed by rhamnulokinase: rhaB (LM6179_00269).
  L-Xylulose 1-phosphate <=> Glycolaldehyde. L-Xylulose 1-phosphate <=> Glycerone phosphate + Glycolaldehyde (R01785, EC 4.1.2.19). Catalysed by rhamnulose-1-phosphate aldolase: rhaD (LM6179_00267).
  O-Succinyl-L-homoserine <=> 2-Oxobutanoate. O-Succinyl-L-homoserine + H2O <=> 2-Oxobutanoate + Succinate + Ammonia (R00999, EC 2.5.1.48). Catalysed by cystathionine gamma-synthase: LM6179_02431.
  O-Succinyl-L-homoserine <=> L-Homocysteine. O-Succinyl-L-homoserine + Hydrogen sulfide <=> L-Homocysteine + Succinate (R01288, EC 2.5.1.48). Catalysed by cystathionine gamma-synthase: LM6179_02431.
  (Indol-3-yl)acetamide <=> Indole-3-acetate. (Indol-3-yl)acetamide + H2O <=> Indole-3-acetate + Ammonia (R03096, EC 3.5.1.4). Catalysed by amidase: LM6179_00015, LM6179_01161.
  3-Hydroxyanthranilate <=> Cinnavalininate. 2 3-Hydroxyanthranilate + 4 Oxygen <=> Cinnavalininate + 2 Superoxide + 2 Hydrogen peroxide + 2 H+ (R02670, EC 1.11.1.6). Catalysed by catalase: LM6179_00206.
  Nicotinate D-ribonucleotide <=> Nicotinate. Nicotinate D-ribonucleotide + Diphosphate + ADP + Orthophosphate <=> Nicotinate + 5-Phospho-alpha-D-ribose 1-diphosphate + ATP + H2O + H+ (R01724, EC 6.3.4.21). Catalysed by nicotinate phosphoribosyltransferase: LM6179_01412.
  Nicotinate <=> Nicotinamide. Nicotinamide + H2O <=> Nicotinate + Ammonia (R01268, EC 3.5.1.19). Catalysed by nicotinamidase/pyrazinamidase: LM6179_01628.
  Nicotinate D-ribonucleotide <=> Nicotinate D-ribonucleoside. Nicotinate D-ribonucleotide + H2O <=> Nicotinate D-ribonucleoside + Orthophosphate (R03346, EC 3.1.3.5). Catalysed by 5'-nucleotidase: LM6179_00424.
  Nicotinate D-ribonucleoside <=> Nicotinate. Nicotinate D-ribonucleoside + Orthophosphate <=> Nicotinate + alpha-D-Ribose 1-phosphate + H+ (R02295, EC 2.4.2.1). Catalysed by purine-nucleoside phosphorylase: LM6179_02723; purine-nucleoside phosphorylase: deoD.
  NAD+ <=> NADP+. ATP + NAD+ <=> ADP + NADP+ (R00104, EC 2.7.1.23). Catalysed by NAD+ kinase: LM6179_01284, LM6179_02337.
  NAD+ <=> Nicotinamide. NAD+ + Histone N6-acetyl-L-lysine + H2O <=> Nicotinamide + Histone-L-lysine + O-Acetyl-ADP-ribose + H+ (R10633, EC 2.3.1.286). Catalysed by NAD-dependent protein deacetylase/lipoamidase: LM6179_00153.
  NAD+ <=> Nicotinamide. NAD+ + Protein N6-acetyl-L-lysine + H2O <=> Nicotinamide + Protein lysine + O-Acetyl-ADP-ribose + H+ (R10634, EC 2.3.1.286). Catalysed by NAD-dependent protein deacetylase/lipoamidase: LM6179_00153.
  dGDP <=> dGTP. dGTP + Pyruvate <=> dGDP + Phosphoenolpyruvate (R01858, EC 2.7.1.40). Catalysed by pyruvate kinase: pyk.
  dGDP <=> dGMP. ATP + dGMP <=> ADP + dGDP (R02090, EC 2.7.4.8). Catalysed by guanylate kinase: gmk.
  dCDP <=> dCMP. ATP + dCMP <=> ADP + dCDP (R01665, EC 2.7.4.25). Catalysed by CMP/dCMP kinase: cmk.
  Links Enzyme N6-(lipoyl)lysine + 4-Methyl-2-oxopentanoate and [Dihydrolipoyllysine-residue (2-methylpropanoyl)transferase] S-(3-methylbutanoyl)dihydrolipoyllysine. 4-Methyl-2-oxopentanoate + Enzyme N6-(lipoyl)lysine <=> [Dihydrolipoyllysine-residue (2-methylpropanoyl)transferase] S-(3-methylbutanoyl)dihydrolipoyllysine + CO2 (R01702, EC 1.2.4.4). Catalysed by 2-oxoisovalerate dehydrogenase E1 component subunit alpha: LM6179_02115; 2-oxoisovalerate dehydrogenase E1 component subunit beta: LM6179_02116.
  L-Alanine <=> Pyruvate. L-Alanine + NAD+ + H2O <=> Pyruvate + Ammonia + NADH + H+ (R00396, EC 1.4.1.1). Catalysed by alanine dehydrogenase: ald (LM6179_02330).
  L-Alanine <=> D-Alanine (R00401, EC 5.1.1.1). Catalysed by alanine racemase: alr (LM6179_01200).
  2,3-Dihydroxytoluene <=> 2-Hydroxy-6-keto-2,4-heptadienoate. 2,3-Dihydroxytoluene + Oxygen <=> 2-Hydroxy-6-keto-2,4-heptadienoate (R04089, EC 1.13.11.2). Catalysed by catechol 2,3-dioxygenase: LM6179_00956.
  Formate <=> CO2. Formate + NAD+ <=> H+ + CO2 + NADH (R00519, EC 1.17.1.9). Catalysed by formate dehydrogenase major subunit: fdhF (LM6179_01612).
  L-Citrulline <=> L-Arginine. L-Arginine + H2O <=> L-Citrulline + Ammonia (R00552, EC 3.5.3.6). Catalysed by arginine deiminase: arcA (LM6179_00322).
  4-Guanidinobutanamide <=> 4-Guanidinobutanoate. 4-Guanidinobutanamide + H2O <=> 4-Guanidinobutanoate + Ammonia (R03180, EC 3.5.1.4). Catalysed by amidase: LM6179_00015, LM6179_01161.
  D-Arginine <=> 5-Guanidino-2-oxopentanoate. D-Arginine + 2-Oxo acid <=> 5-Guanidino-2-oxopentanoate + D-Amino acid (R02924, EC 2.6.1.21). Catalysed by D-alanine transaminase: dat.
  Indole <=> L-Tryptophan. L-Serine + Indole <=> L-Tryptophan + H2O (R00674, EC 4.2.1.20). Catalysed by tryptophan synthase alpha chain: trpA; tryptophan synthase beta chain: trpB.
  Pyridoxamine phosphate <=> Pyridoxamine. ATP + Pyridoxamine <=> ADP + Pyridoxamine phosphate (R02493, EC 2.7.1.35). Catalysed by pyridoxine kinase: pdxK.
  D-Gluconic acid <=> 6-Phospho-D-gluconate. ATP + D-Gluconic acid <=> ADP + 6-Phospho-D-gluconate (R01737, EC 2.7.1.12). Catalysed by gluconokinase: LM6179_00126.
  O-Phospho-L-serine <=> L-Cysteine. O-Phospho-L-serine + Hydrogen sulfide <=> L-Cysteine + Orthophosphate (R07274, EC 2.5.1.47). Catalysed by cysteine synthase: cysK.
  Thiamine <=> 5-(2-Hydroxyethyl)-4-methylthiazole + 4-Amino-5-hydroxymethyl-2-methylpyrimidine. Thiamine + H2O <=> 4-Amino-5-hydroxymethyl-2-methylpyrimidine + 5-(2-Hydroxyethyl)-4-methylthiazole + H+ (R02133, EC 3.5.99.2). Catalysed by thiaminase (transcriptional activator TenA): tenA (LM6179_00614).
  4-Amino-5-aminomethyl-2-methylpyrimidine <=> 4-Amino-5-hydroxymethyl-2-methylpyrimidine. 4-Amino-5-aminomethyl-2-methylpyrimidine + H2O <=> 4-Amino-5-hydroxymethyl-2-methylpyrimidine + Ammonia (R09993, EC 3.5.99.2). Catalysed by thiaminase (transcriptional activator TenA): tenA.
  Thymine <=> Thymidine. Thymidine + Orthophosphate <=> Thymine + 2-Deoxy-D-ribose 1-phosphate (R01570, EC 2.4.2.2). Catalysed by pyrimidine-nucleoside phosphorylase: LM6179_02762.
  Thymidine <=> dTMP. ATP + Thymidine <=> ADP + dTMP (R01567, EC 2.7.1.21). Catalysed by thymidine kinase: LM6179_01658.
  Thymidine <=> dTMP. dTMP + H2O <=> Thymidine + Orthophosphate (R01569, EC 3.1.3.5). Catalysed by 5'-nucleotidase: LM6179_00424.
  Biotin <=> Biotinyl-5'-AMP. ATP + Biotin <=> Diphosphate + Biotinyl-5'-AMP (R01074, EC 6.3.4.15). Catalysed by BirA family transcriptional regulator, biotin operon repressor / biotin---[acetyl-CoA-carboxylase] ligase: LM6179_02673.
  Biotinyl-5'-AMP <=> Holo-[carboxylase]. Biotinyl-5'-AMP + Apo-[carboxylase] <=> AMP + Holo-[carboxylase] (R05145, EC 6.3.4.15). Catalysed by BirA family transcriptional regulator, biotin operon repressor / biotin---[acetyl-CoA-carboxylase] ligase: LM6179_02673.
  HCO3- <=> CO2. HCO3- + H+ <=> CO2 + H2O (R10092, EC 4.2.1.1). Catalysed by carbonic anhydrase: LM6179_01125.
  Starch <=> Dextrin. Starch <=> Dextrin + Maltose (R02112, EC 3.2.1.133). Catalysed by cyclomaltodextrinase / maltogenic alpha-amylase / neopullulanase: LM6179_02901.
  Cyclomaltodextrin <=> Maltodextrin. Cyclomaltodextrin + H2O <=> Maltodextrin (R03122, EC 3.2.1.54). Catalysed by cyclomaltodextrinase / maltogenic alpha-amylase / neopullulanase: LM6179_02901.
  Maltodextrin <=> Maltose. Maltodextrin + H2O <=> Maltose (R11262, EC 3.2.1.133). Catalysed by cyclomaltodextrinase / maltogenic alpha-amylase / neopullulanase: LM6179_02901.
  Maltose <=> D-Glucose. Maltose + H2O <=> 2 D-Glucose (R00028, EC 3.2.1.20). Catalysed by alpha-glucosidase: LM6179_00473.
  Maltose <=> D-Glucose. Maltose + Orthophosphate <=> D-Glucose + beta-D-Glucose 1-phosphate (R01555, EC 2.4.1.8). Catalysed by maltose phosphorylase: LM6179_02896.
  Tetrahydrobiopterin <=> 7,8-Dihydrobiopterin. Tetrahydrobiopterin + NADP+ <=> 7,8-Dihydrobiopterin + NADPH + H+ (R11765, EC 1.5.1.3). Catalysed by dihydrofolate reductase: LM6179_02643.
  Naringenin <=> Naringenin 7-O-beta-D-glucoside. Naringenin 7-O-beta-D-glucoside + H2O <=> Naringenin + beta-D-Glucose (R13081, EC 3.2.1.21). Catalysed by beta-glucosidase: LM6179_00202, bglX; beta-glucosidase: LM6179_00674.
  (S)-4-Hydroxymandelonitrile <=> Dhurrin. Dhurrin + H2O <=> (S)-4-Hydroxymandelonitrile + beta-D-Glucose (R10035, EC 3.2.1.21). Catalysed by beta-glucosidase: LM6179_00202, bglX; beta-glucosidase: LM6179_00674.
  Reduced FMN <=> FMN. Reduced FMN + NADP+ <=> FMN + NADPH + H+ (R05706, EC 1.5.1.38, 1.5.1.39). Catalysed by FMN reductase: ssuE; FMN reductase (NADPH): LM6179_00601, nfsA (LM6179_01251); FMN reductase [NAD(P)H]: LM6179_02886.
  Molybdoenzyme molybdenum cofactor <=> Guanylyl molybdenum cofactor. Molybdoenzyme molybdenum cofactor + GTP <=> Guanylyl molybdenum cofactor + Diphosphate (R11581, EC 2.7.7.77). Catalysed by molybdenum cofactor guanylyltransferase: LM6179_01356.
  Propanoate <=> Propanoyl-CoA. ATP + Propanoate + CoA <=> AMP + Diphosphate + Propanoyl-CoA (R00925, EC 6.2.1.1). Catalysed by acetyl-CoA synthetase: LM6179_00134.
  Propanoate <=> Propanoyl-CoA. Acetyl-CoA + Propanoate <=> Acetate + Propanoyl-CoA (R00928, EC 2.8.3.1). Catalysed by propionate CoA-transferase: LM6179_02950.
